SRR9206259.asm1 (Gibbons-Lab/2021_microbiome_course_data): Cell Envelope Biosynthesis
Organism: an organism or community that the file does not name
45 reactions and 28 genes.
The model file names no subsystems; reactions are grouped by the subsystem or pathway that their identifiers have in BiGG, VMH, KEGG or MetaCyc, so a group may be only a fragment of its pathway.

- (R)-3-Hydroxyoctanoyl-[acyl-carrier protein] → H2O + Trans-Oct-2-enoyl-[acyl-carrier protein] in the cytosol. 3-hydroxyacyl-[acyl-carrier-protein] dehydratase (n-C8:0) (EC 2.3.1.-, 2.3.1.85, 2.3.1.86, 4.2.1.58, 4.2.1.59, 4.2.1.61), encoded by k141_39_10.
- H+ + Nicotinamide adenine dinucleotide - reduced + Trans-Oct-2-enoyl-[acyl-carrier protein] → Nicotinamide adenine dinucleotide + Octanoyl-ACP (n-C8:0ACP) in the cytosol. Enoyl-[acyl-carrier-protein] reductase (NADH) (n-C8:0) (EC 2.3.1.-), encoded by k141_20_20.
- H2O + Octanoyl-ACP (n-C8:0ACP) → Acyl carrier protein + H+ + Octanoate (n-C8:0) in the cytosol. Fatty-acyl-ACP hydrolase (EC 3.1.2.21), no gene assigned.
- Acyl carrier protein + ATP + Tetradecenoate (n-C14:1) → AMP + Diphosphate + Cis-tetradec-7-enoyl-[acyl-carrier protein] (n-C14:1) in the cytosol. Acyl-[acyl-carrier-protein] synthetase  (n-C14:1) (EC 6.2.1.20), encoded by k141_18_9 or k141_55_32.
- Acyl carrier protein + ATP + Hexadecenoate (n-C16:1) → AMP + Cis-hexadec-9-enoyl-[acyl-carrier protein] (n-C16:1) + Diphosphate in the cytosol. Acyl-[acyl-carrier-protein] synthetase  (n-C16:1), encoded by k141_18_9 or k141_55_32.
- Acyl carrier protein + ATP + Dodecanoate (n-C12:0) → AMP + Dodecanoyl-ACP (n-C12:0ACP) + Diphosphate in the cytosol. Acyl-[acyl-carrier-protein] synthetase  (n-C12:0) (EC 6.2.1.), encoded by k141_18_9 or k141_55_32.
- Acyl carrier protein + ATP + Octanoate (n-C8:0) → AMP + Octanoyl-ACP (n-C8:0ACP) + Diphosphate in the cytosol. Acyl-[acyl-carrier-protein] synthetase  (n-C8:0) (EC 6.2.1.), encoded by k141_18_9 or k141_55_32.
- 2 D-Alanine + ATP ⇌ ADP + D-Alanyl-D-alanine + H+ + Phosphate in the cytosol. D-alanine-D-alanine ligase (reversible) (EC 6.3.2.4), encoded by k141_59_163 or k141_77_34.
- D-Alanyl-D-alanine + ATP + UDP-N-acetylmuramoyl-L-alanyl-D-gamma-glutamyl-meso-2,6-diaminopimelate → ADP + H+ + Phosphate + UDP-N-acetylmuramoyl-L-alanyl-D-glutamyl-meso-2,6-diaminopimeloyl-D-alanyl-D-alanine in the cytosol. UDP-N-acetylmuramoyl-L-alanyl-D-glutamyl-meso-2,6-diaminopimeloyl-D-alanyl-D-alanine synthetase (EC 6.3.2.10), encoded by k141_22_14.
- Undecaprenyl phosphate + UDP-N-acetylmuramoyl-L-alanyl-D-glutamyl-meso-2,6-diaminopimeloyl-D-alanyl-D-alanine → Undecaprenyl-diphospho-N-acetylmuramoyl-L-alanyl-D-glutamyl-meso-2,6-diaminopimeloyl-D-alanyl-D-alanine + UMP in the cytosol. Phospho-N-acetylmuramoyl-pentapeptide-transferase (meso-2,6-diaminopimelate) (EC 2.7.8.13), encoded by k141_40_131.
- UDP-N-acetyl-D-glucosamine + Undecaprenyl-diphospho-N-acetylmuramoyl-L-alanyl-D-glutamyl-meso-2,6-diaminopimeloyl-D-alanyl-D-alanine → H+ + Undecaprenyl-diphospho-N-acetylmuramoyl-(N-acetylglucosamine)-L-ala-D-glu-meso-2,6-diaminopimeloyl-D-ala-D-ala + UDP in the cytosol. UDP-N-acetylglucosamine-N-acetylmuramyl-(pentapeptide)pyrophosphoryl-undecaprenol N-acetylglucosamine transferase (EC 2.4.1.227), encoded by k141_56_28.
- ATP [cytosol] + Coenzyme A [cytosol] + Decanoate (n-C10:0) [periplasm] + H+ [periplasm] → AMP [cytosol] + Decanoyl-CoA (n-C10:0CoA) [cytosol] + H+ [cytosol] + Diphosphate [cytosol]. Fatty-acid-CoA ligase (decanoate transport via vectoral Co-A coupling), encoded by k141_0_140 or k141_50_28 or k141_55_32 or k141_59_73.
- Decanoyl-CoA (n-C10:0CoA) + H2O → Coenzyme A + Decanoate (n-C10:0) + H+ in the cytosol. Fatty-acid-CoA thioesterase (decanoate) (EC 3.1.2.2), no gene assigned.
- ATP [cytosol] + Coenzyme A [cytosol] + Dodecanoate (n-C12:0) [periplasm] + H+ [periplasm] → AMP [cytosol] + Dodecanoyl-CoA (n-C12:0CoA) [cytosol] + H+ [cytosol] + Diphosphate [cytosol]. Fatty-acid-CoA ligase (dodecanoate transport via vectoral Co-A coupling), encoded by k141_0_140 or k141_50_28 or k141_55_32 or k141_59_73.
- Dodecanoyl-CoA (n-C12:0CoA) + H2O → Coenzyme A + Dodecanoate (n-C12:0) + H+ in the cytosol. Fatty-acid-CoA thioesterase (dodecanoate) (EC 3.1.2.2), no gene assigned.
- ATP [cytosol] + Coenzyme A [cytosol] + H+ [periplasm] + Tetradecanoate (n-C14:0) [periplasm] → AMP [cytosol] + H+ [cytosol] + Diphosphate [cytosol] + Tetradecanoyl-CoA (n-C14:0CoA) [cytosol]. Fatty-acid-CoA ligase (tetradecanoate transport via vectoral Co-A coupling), encoded by k141_0_140 or k141_50_28 or k141_55_32 or k141_59_73.
- H2O + Tetradecanoyl-CoA (n-C14:0CoA) → Coenzyme A + H+ + Tetradecanoate (n-C14:0) in the cytosol. Fatty-acid-CoA thioesterase (tetradecanoate) (EC 3.1.2.2), no gene assigned.
- ATP [cytosol] + Coenzyme A [cytosol] + H+ [periplasm] + Tetradecenoate (n-C14:1) [periplasm] → AMP [cytosol] + H+ [cytosol] + Diphosphate [cytosol] + Tetradecenoyl-CoA (n-C14:1CoA) [cytosol]. Fatty-acid-CoA ligase (tetradecenoate transport via vectoral Co-A coupling), encoded by k141_0_140 or k141_50_28 or k141_55_32 or k141_59_73.
- H2O + Tetradecenoyl-CoA (n-C14:1CoA) → Coenzyme A + H+ + Tetradecenoate (n-C14:1) in the cytosol. Fatty-acid-CoA thioesterase (tetradecenoate), no gene assigned.
- ATP [cytosol] + Coenzyme A [cytosol] + H+ [periplasm] + Hexadecanoate (n-C16:0) [periplasm] → AMP [cytosol] + H+ [cytosol] + Palmitoyl-CoA (n-C16:0CoA) [cytosol] + Diphosphate [cytosol]. Fatty-acid-CoA ligase (hexadecanoate transport via vectoral Co-A coupling), encoded by k141_0_140 or k141_50_28 or k141_55_32 or k141_59_73.
- H2O + Palmitoyl-CoA (n-C16:0CoA) → Coenzyme A + H+ + Hexadecanoate (n-C16:0) in the cytosol. Fatty-acid-CoA thioesterase (hexadecanoate) (EC 3.1.2.2, 3.1.2.22), no gene assigned.
- ATP [cytosol] + Coenzyme A [cytosol] + H+ [periplasm] + Hexadecenoate (n-C16:1) [periplasm] → AMP [cytosol] + H+ [cytosol] + Hexadecenoyl-CoA (n-C16:1CoA) [cytosol] + Diphosphate [cytosol]. Fatty-acid-CoA ligase (hexadecenoate transport via vectoral Co-A coupling), encoded by k141_0_140 or k141_50_28 or k141_55_32 or k141_59_73.
- H2O + Hexadecenoyl-CoA (n-C16:1CoA) → Coenzyme A + H+ + Hexadecenoate (n-C16:1) in the cytosol. Fatty-acid-CoA thioesterase (hexadecenoate), no gene assigned.
- ATP [cytosol] + Coenzyme A [cytosol] + H+ [periplasm] + Octadecanoate (n-C18:0) [periplasm] → AMP [cytosol] + H+ [cytosol] + Diphosphate [cytosol] + Stearoyl-CoA (n-C18:0CoA) [cytosol]. Fatty-acid-CoA ligase (octadecanoate transport via vectoral Co-A coupling), encoded by k141_0_140 or k141_50_28 or k141_55_32 or k141_59_73.
- H2O + Stearoyl-CoA (n-C18:0CoA) → Coenzyme A + H+ + Octadecanoate (n-C18:0) in the cytosol. Fatty-acid-CoA thioesterase (octadecanoate) (EC 3.1.2.2), no gene assigned.
- ATP [cytosol] + Coenzyme A [cytosol] + H+ [periplasm] + Octadecenoate (n-C18:1) [periplasm] → AMP [cytosol] + H+ [cytosol] + Octadecenoyl-CoA (n-C18:1CoA) [cytosol] + Diphosphate [cytosol]. Fatty-acid-CoA ligase (octadecenoate transport via vectoral Co-A coupling), encoded by k141_0_140 or k141_50_28 or k141_55_32 or k141_59_73.
- H2O + Octadecenoyl-CoA (n-C18:1CoA) → Coenzyme A + H+ + Octadecenoate (n-C18:1) in the cytosol. Fatty-acid-CoA thioesterase (octadecenoate), no gene assigned.
- ATP [cytosol] + Coenzyme A [cytosol] + H+ [periplasm] + Hexanoate (n-C6:0) [periplasm] → AMP [cytosol] + H+ [cytosol] + Hexanoyl-CoA (n-C6:0CoA) [cytosol] + Diphosphate [cytosol]. Fatty-acid-CoA ligase (hexanoate transport via vectoral Co-A coupling), encoded by k141_0_140 or k141_50_28 or k141_55_32 or k141_59_73.
- H2O + Hexanoyl-CoA (n-C6:0CoA) → Coenzyme A + H+ + Hexanoate (n-C6:0) in the cytosol. Fatty-acid-CoA thioesterase (hexanoate), no gene assigned.
- ATP [cytosol] + Coenzyme A [cytosol] + H+ [periplasm] + Octanoate (n-C8:0) [periplasm] → AMP [cytosol] + H+ [cytosol] + Octanoyl-CoA (n-C8:0CoA) [cytosol] + Diphosphate [cytosol]. Fatty-acid-CoA ligase (octanoate transport via vectoral Co-A coupling), encoded by k141_0_140 or k141_50_28 or k141_55_32 or k141_59_73.
- Acetyl-CoA + D-Glucosamine 1-phosphate → N-Acetyl-D-glucosamine 1-phosphate + Coenzyme A + H+ in the cytosol. Glucosamine-1-phosphate N-acetyltransferase (EC 2.3.1.157, 2.3.1.4), encoded by k141_51_7.
- N-Acetyl-D-glucosamine 1-phosphate + H+ + UTP → Diphosphate + UDP-N-acetyl-D-glucosamine in the cytosol. UDP-N-acetylglucosamine diphosphorylase (EC 2.7.7.23), encoded by k141_51_7.
- Phosphoenolpyruvate + UDP-N-acetyl-D-glucosamine → Phosphate + UDP-N-acetyl-3-O-(1-carboxyvinyl)-D-glucosamine in the cytosol. UDP-N-acetylglucosamine 1-carboxyvinyltransferase (EC 2.5.1.7), encoded by k141_64_99.
- H+ + Nicotinamide adenine dinucleotide phosphate - reduced + UDP-N-acetyl-3-O-(1-carboxyvinyl)-D-glucosamine → Nicotinamide adenine dinucleotide phosphate + UDP-N-acetylmuramate in the cytosol. UDP-N-acetylenolpyruvoylglucosamine reductase (EC 1.3.1.98), encoded by k141_74_128.
- L-Alanine + ATP + UDP-N-acetylmuramate → ADP + H+ + Phosphate + UDP-N-acetylmuramoyl-L-alanine in the cytosol. UDP-N-acetylmuramoyl-L-alanine synthetase (EC 6.3.2.8), encoded by k141_56_27.
- ATP + D-Glutamate + UDP-N-acetylmuramoyl-L-alanine → ADP + H+ + Phosphate + UDP-N-acetylmuramoyl-L-alanyl-D-glutamate in the cytosol. UDP-N-acetylmuramoyl-L-alanyl-D-glutamate synthetase (EC 6.3.2.9), encoded by k141_40_130.
- Meso-2,6-Diaminoheptanedioate + ATP + UDP-N-acetylmuramoyl-L-alanyl-D-glutamate → ADP + H+ + Phosphate + UDP-N-acetylmuramoyl-L-alanyl-D-gamma-glutamyl-meso-2,6-diaminopimelate in the cytosol. UDP-N-acetylmuramoyl-L-alanyl-D-glutamyl-meso-2,6-diaminopimelate synthetase (EC 6.3.2.13), encoded by k141_40_132.
- D-Glucose 1-phosphate + H+ + UTP → Diphosphate + UDPglucose in the cytosol. UTP-glucose-1-phosphate uridylyltransferase (irreversible) (EC 2.7.7.64, 2.7.7.9), encoded by k141_68_1.
- D-Fructose 6-phosphate + L-Glutamine → D-Glucosamine 6-phosphate + L-Glutamate in the cytosol. Glutamine-fructose-6-phosphate transaminase (EC 2.6.1.16), encoded by k141_59_18.
- D-Glucosamine 1-phosphate ⇌ D-Glucosamine 6-phosphate in the cytosol. Phosphoglucosamine mutase (EC 5.4.2.10), encoded by k141_59_187 or k141_59_22.
- D-Glutamate ⇌ L-Glutamate in the cytosol. Glutamate racemase (EC 5.1.1.3), encoded by k141_54_68.
- GDP + H+ + D-Mannose 1-phosphate → GDP-D-mannose + Phosphate in the cytosol. Mannose-1-phosphate guanylyltransferase (GDP) (EC 2.7.7.22), encoded by k141_22_12 or k141_68_1.
- H2O + 1D-myo-Inositol 1-phosphate → Myo-Inositol + Phosphate in the cytosol. Myo-inositol 1-phosphatase (EC 3.1.3.25), encoded by k141_29_34 or k141_59_19.
- H2O + Undecaprenyl diphosphate → H+ + Phosphate + Undecaprenyl phosphate in the cytosol. Undecaprenyl-diphosphatase, encoded by k141_56_13 or k141_77_94.
- H2O + Undecaprenyl diphosphate → H+ + Phosphate + Undecaprenyl phosphate in the extracellular space. Undecaprenyl-diphosphatase (periplasm), encoded by k141_56_13.